One subsystem of 1496.6006.PATRIC.KEGGprot.bhi (csbl/cdifficile_diet_interactions), a genome-scale metabolic model of an organism or community that the file does not name: 8 reactions and 26 genes.
The model file names no subsystems; reactions are grouped by the subsystem or pathway that their identifiers have in BiGG, VMH, KEGG or MetaCyc, so a group may be only a fragment of its pathway.
Identifiers like cdc:CD196_2330 are KEGG genes, often of other species, which seem to stand in for this genome's matching genes.

- Selenocystathionine + H2O <-> NH3 + Pyruvate + Selenohomocysteine in the cytosol. Selenocystathionine L-homocysteine-lyase (deaminating) (EC 4.4.1.8), encoded by cdc:CD196_2330 or cdf:CD630_34410 or cdc:CD196_1806 or cdf:CD630_27330 or fpe:Ferpe_0257 or cdc:CD196_2817 or cdf:CD630_26960.
- 5-Methyltetrahydropteroyltri-L-glutamate + Selenohomocysteine <-> Tetrahydropteroyltri-L-glutamate + Selenomethionine in the cytosol. 5-methyltetrahydropteroyltri-L-glutamate:L-selenohomocysteine Se-methyltransferase (EC 2.1.1.13, 2.1.1.14), encoded by eel:EUBELI_01383 or cdf:CD630_35960.
- Selenomethionine + H2O <-> Methaneselenol + NH3 + 2-Oxobutyrate in the cytosol. Selenomethionine methanethiol-lyase (deaminating) (EC 4.4.1.1, 4.4.1.11), encoded by cbi:CLJ_B0032 or cdf:CD630_35770.
- Methylselenic acid + 2 NADPH + 3 H+ <-> 2 H2O + 2 NADP + Methaneselenol in the cytosol. methaneselenol:NADP+ oxidoreductase (EC 1.8.1.9), encoded by mcht:MCHIJ_41150 or pdc:CDIF630_01876 or cdf:CD630_21170 or cdf:CD630_23560 or mkr:MKOR_10210 or chy:CHY_0560.
- Selenate + ATP <-> PPi + Adenylylselenate in the cytosol. ATP:selenate adenylyltransferase (EC 2.7.7.4), encoded by cace:CACET_c13400 or azz:DEW08_13305 or siw:GH266_22410 or dvn:HQ394_03370 or age:AA314_06455 or ebi:EbC_35320.
- Selenite + 3 NADPH + 4 H+ <-> Selenide + 3 H2O + 3 NADP in the cytosol. Hydrogen selenide:NADP+ oxidoreductase (EC 1.8.1.-, 1.8.1.9), encoded by mcht:MCHIJ_41150 or pdc:CDIF630_01876 or cdf:CD630_21170 or cdf:CD630_23560 or mkr:MKOR_10210 or chy:CHY_0560.
- H2O + ATP + Selenide <-> Phosphate + AMP + H+ + Selenophosphate in the cytosol. Selenide,Water Dikinase (EC 2.7.9.3), encoded by cdf:CD630_24960.
- Selenophosphate + L-Seryl-tRNA(Sec) <-> L-Selenocysteinyl-tRNA(Sec) + Phosphate + 2 H+ in the cytosol. Selenocysteine synthase (EC 2.9.1.1), encoded by pdc:CDIF630_02742 or yfr:AW19_2793.

Genes: cbi:CLJ_B0032, cdf:CD630_35770, eel:EUBELI_01383, cdf:CD630_35960, cdc:CD196_2330, cdf:CD630_34410, cdc:CD196_1806, cdf:CD630_27330, fpe:Ferpe_0257, cdc:CD196_2817, cdf:CD630_26960, cace:CACET_c13400, azz:DEW08_13305, siw:GH266_22410, dvn:HQ394_03370, age:AA314_06455, ebi:EbC_35320, pdc:CDIF630_02742, yfr:AW19_2793, mcht:MCHIJ_41150, pdc:CDIF630_01876, cdf:CD630_21170, cdf:CD630_23560, mkr:MKOR_10210, chy:CHY_0560, cdf:CD630_24960

Subsystem: Selenocompound metabolism